A KEGG organism pathway
Organism: Corynebacterium sp. Z-1 (Prokaryotes > Bacteria > Actinomycetota > Corynebacterium)
Projected from a reference pathway through KEGG orthologs, so not all of it need apply to this organism.
Only part of this genome's gene assignments is listed here.

## Reactions
dTDP-glucose => dTDP-4-oxo-6-deoxy-D-glucose. dTDP-glucose <=> dTDP-4-oxo-6-deoxy-D-glucose + H2O (R06513, EC 4.2.1.46). Catalysed by dTDP-glucose 4,6-dehydratase: rfbB (RIU96_03555).

This pathway is Polyketide sugar unit biosynthesis - Corynebacterium sp. Z-1.
KEGG pathway core00523
Class: Metabolism > Metabolism of terpenoids and polyketides

## Modules complete in this genome
dTDP-L-Rha biosynthesis, Glc-1P => dTDP-L-Rha (M00793)
